Cardiolipin Biosynthesis CL(10:0/10:0/i-12:0/a-15:0) (SMP0597430)

Organism: Rattus norvegicus
Category: Metabolite Pathway / Metabolic
Propagated by homology from SMP0175681

Summary
Cardiolipin (CL) is an important component of the inner mitochondrial membrane where it constitutes about 20% of the total lipid composition. It is essential for the optimal function of numerous enzymes that are involved in mitochondrial energy metabolism (Wikipedia). Cardiolipin biosynthesis occurs mainly in the mitochondria, but there also exists an alternative synthesis route for CDP-diacylglycerol that takes place in the endoplasmic reticulum. This second route may supplement this pathway. All membrane-localized enzymes are coloured dark green in the image. First, dihydroxyacetone phosphate (or glycerone phosphate) from glycolysis is used by the cytosolic enzyme glycerol-3-phosphate dehydrogenase [NAD(+)] to synthesize sn-glycerol 3-phosphate. Second, the mitochondrial outer membrane enzyme glycerol-3-phosphate acyltransferase esterifies an acyl-group to the sn-1 position of sn-glycerol 3-phosphate to form 1-acyl-sn-glycerol 3-phosphate (lysophosphatidic acid or LPA). Third, the enzyme 1-acyl-sn-glycerol-3-phosphate acyltransferase converts LPA into phosphatidic acid (PA or 1,2-diacyl-sn-glycerol 3-phosphate) by esterifying an acyl-group to the sn-2 position of the glycerol backbone. PA is then transferred to the inner mitochondrial membrane to continue cardiolipin synthesis. Fourth, magnesium-dependent phosphatidate cytidylyltransferase catalyzes the conversion of PA into CDP-diacylglycerol. Fifth, CDP-diacylglycerol--glycerol-3-phosphate 3-phosphatidyltransferase synthesizes phosphatidylglycerophosphate (PGP). Sixth, phosphatidylglycerophosphatase and protein-tyrosine phosphatase dephosphorylates PGP to form phosphatidylglycerol (PG). Last, cardiolipin synthase catalyzes the synthesis of cardiolipin by transferring a phosphatidyl group from a second CDP-diacylglycerol to PG. It requires a divalent metal cation cofactor.

References
PMID 15057822, PMID 22673903, PMID 15489334, PMID 15632090